Glycine, serine and threonine metabolism in Gardnerella vaginalis
Subsystem of 2702.461 (emmamglass/bacterialvaginosis_interactions), a genome-scale metabolic model of Gardnerella vaginalis. It holds 11 reactions and 12 genes.
The model file names no subsystems; reactions are grouped by the subsystem or pathway that their identifiers have in BiGG, VMH, KEGG or MetaCyc, so a group may be only a fragment of its pathway.
The model names genes by KEGG entries, such as gva:HMPREF0424_0898. These are probably homologs, not this organism's own genes.

reaction | equation | compartment | EC | gene rule | PMID
L-O-Phosphoserine phosphohydrolase | phosphoserine + H2O => Phosphate + L-Serine | cytosol | 3.1.3.3 | gva:HMPREF0424_0898 | -
L-Serine Ammonia-Lyase | L-Serine => NH3 + Pyruvate | cytosol | 4.2.1.13, 4.3.1.17, 4.3.1.19 | gva:HMPREF0424_0569 | -
Tryptophan Synthase | L-Serine + Indoleglycerol phosphate <=> H2O + L-Tryptophan + Glyceraldehyde3-phosphate | cytosol | 4.2.1.20 | gva:HMPREF0424_1349 | -
5,10-Methylenetetrahydrofolate:glycine hydroxymethyltransferase | L-Serine + Tetrahydrofolate <=> H2O + Glycine + 5-10-Methylenetetrahydrofolate | cytosol | 2.1.2.1 | emt:CPZ25_004365 | -
Aspartate Kinase | ATP + L-Aspartate <=> ADP + 4-Phospho-L-aspartate | cytosol | 2.7.2.4 | gvg:HMPREF0421_20042 or blo:BL0493 | -
Aspartate-Semialdehyde Dehydrogenase | 4-Phospho-L-aspartate + NADPH + H+ <=> L-Aspartate4-semialdehyde + NADP + Phosphate | cytosol | 1.2.1.11 | gva:HMPREF0424_0130 or kci:CKCE_0405 | -
Homoserine Dehydrogenase | NAD + L-Homoserine <=> NADH + H+ + L-Aspartate4-semialdehyde | cytosol | 1.1.1.3 | gva:HMPREF0424_1231 | -
Homoserine Dehydrogenase | NADP + L-Homoserine <=> NADPH + H+ + L-Aspartate4-semialdehyde | cytosol | 1.1.1.3 | gva:HMPREF0424_1231 | -
R09800 | Ectoine + H2O <=> (2S)-2-acetamido-4-aminobutanoate | cytosol | 3.5.4.44 | rsq:Rsph17025_3177 | -
ATP:L-homoserine O-phosphotransferase | ATP + L-Homoserine => ADP + H+ + O-Phospho-L-homoserine | cytosol | 2.7.1.39 | gva:HMPREF0424_1230 | -
O-Phospho-L-homoserine phospho-lyase (adding water) | H2O + O-Phospho-L-homoserine => Phosphate + L-Threonine | cytosol | 4.2.3.1, 4.2.99.2 | gva:HMPREF0424_1019 | -